Pathway: Tryptophan metabolism - Serratia sp. SCBI
KEGG pathway sers00380
Organism: Serratia sp. SCBI (Prokaryotes > Bacteria > Enterobacteria > Serratia)
Genes are placed on KEGG's reference pathway by orthology. The organism may not use every step.
Class: Metabolism > Amino acid metabolism

[Reactions]
L-Tryptophan => L-Formylkynurenine. L-Tryptophan + Oxygen <=> L-Formylkynurenine (R00678, EC 1.13.11.11). Catalysed by tryptophan 2,3-dioxygenase: SERRSCBI_05160, SERRSCBI_14610.
3-Hydroxyanthranilate => Cinnavalininate. 2 3-Hydroxyanthranilate + 4 Oxygen <=> Cinnavalininate + 2 Superoxide + 2 Hydrogen peroxide + 2 H+ (R02670, EC 1.11.1.21, 1.11.1.6). Catalysed by catalase: SERRSCBI_16440; catalase-peroxidase: SERRSCBI_15680.
Indolepyruvate => Indole-3-acetaldehyde. Indolepyruvate <=> Indole-3-acetaldehyde + CO2 (R01974, EC 4.1.1.74). Catalysed by indolepyruvate decarboxylase: SERRSCBI_17135.
2-Oxoadipate => Glutaryl-CoA. 2-Oxoadipate + CoA + NAD+ <=> Glutaryl-CoA + CO2 + NADH + H+ (R01933, EC 1.2.1.-). Catalysed by dihydrolipoyl dehydrogenase: SERRSCBI_20005, SERRSCBI_22800; 2-oxoglutarate dehydrogenase E2 component (dihydrolipoamide succinyltransferase): SERRSCBI_05825.
Crotonoyl-CoA => (S)-3-Hydroxybutanoyl-CoA. (S)-3-Hydroxybutanoyl-CoA <=> Crotonoyl-CoA + H2O (R03026, EC 4.2.1.17). Catalysed by enoyl-CoA hydratase: SERRSCBI_14870; 3-hydroxyacyl-CoA dehydrogenase / enoyl-CoA hydratase / 3-hydroxybutyryl-CoA epimerase: fadJ (SERRSCBI_16920); 3-hydroxyacyl-CoA dehydrogenase / enoyl-CoA hydratase / 3-hydroxybutyryl-CoA epimerase / enoyl-CoA isomerase: fadB (SERRSCBI_01170).
(S)-3-Hydroxybutanoyl-CoA => Acetoacetyl-CoA. (S)-3-Hydroxybutanoyl-CoA + NAD+ <=> Acetoacetyl-CoA + NADH + H+ (R01975, EC 1.1.1.35). Catalysed by 3-hydroxyacyl-CoA dehydrogenase / enoyl-CoA hydratase / 3-hydroxybutyryl-CoA epimerase: fadJ; 3-hydroxyacyl-CoA dehydrogenase / enoyl-CoA hydratase / 3-hydroxybutyryl-CoA epimerase / enoyl-CoA isomerase: fadB.
Acetoacetyl-CoA => Acetyl-CoA. 2 Acetyl-CoA <=> CoA + Acetoacetyl-CoA (R00238, EC 2.3.1.9). Catalysed by acetyl-CoA C-acetyltransferase: SERRSCBI_02570.

[Compounds on the reference map, across all species]
Acetyl-CoA; L-Tryptophan; Anthranilate; 2-Oxoadipate; L-Kynurenine; Indolepyruvate; Acetoacetyl-CoA; Tryptamine; Indole; Glutaryl-CoA; 3-Hydroxyanthranilate; Indole-3-acetaldehyde; 5-Hydroxy-L-tryptophan; Serotonin; Crotonoyl-CoA; Indole-3-acetate; Indole-3-ethanol; N-Acetylserotonin; 7,8-Dihydroxykynurenate; (S)-3-Hydroxybutanoyl-CoA; 7,8-Dihydro-7,8-dihydroxykynurenate; 4-(2-Aminophenyl)-2,4-dioxobutanoate; Melatonin; 4-Hydroxy-2-quinolinecarboxylic acid; 2-Aminophenol; 2-Aminophenoxazin-3-one; N-Acetylisatin; 2-Aminomuconate; N-Acetylindoxyl; Xanthurenic acid; (Indol-3-yl)acetamide; L-Formylkynurenine; 2,3-Dihydroxyindole; Indole-3-acetaldehyde oxime; 3-Indoleacetonitrile; 3-Hydroxy-L-kynurenine; (Indol-3-yl)glycolaldehyde; gamma-Oxalocrotonate; 2-Formylaminobenzaldehyde; Quinolinate; 2-Aminomuconate semialdehyde; 2-Amino-3-carboxymuconate semialdehyde; 5-Hydroxyindoleacetaldehyde; 5-Hydroxyindoleacetate; 3-Hydroxykynurenamine; 4,8-Dihydroxyquinoline; 5-Hydroxykynurenamine; 4,6-Dihydroxyquinoline; Cinnavalininate; 5-(3'-Carboxy-3'-oxopropenyl)-4,6-dihydroxypicolinate; Formyl-N-acetyl-5-methoxykynurenamine; 6-Hydroxymelatonin; 3-Methylindolepyruvate; 4-(2-Amino-3-hydroxyphenyl)-2,4-dioxobutanoate; 5-Hydroxyindolepyruvate; Formyl-5-hydroxykynurenamine; 5-Hydroxy-N-formylkynurenine; 5-Hydroxykynurenine; 4-(2-Amino-5-hydroxyphenyl)-2,4-dioxobutanoate; Formylanthranilate; 5-(2'-Formylethyl)-4,6-dihydroxypicolinate; 5-(2'-Carboxyethyl)-4,6-dihydroxypicolinate; 5-(3'-Carboxy-3'-oxopropyl)-4,6-dihydroxypicolinate; Indoxyl; 5-Methoxytryptamine; 5-Methoxyindoleacetate; 6-Hydroxykynurenate; 8-Methoxykynurenate; 3-Methoxyanthranilate; 5-Hydroxyindoleacetylglycine; 3-Methyldioxyindole; 2-Formaminobenzoylacetate; Glucobrassicin; N-Methylserotonin; N-Methyltryptamine; Skatole; Picolinic acid; Indolylmethylthiohydroximate; Indolylmethyl-desulfoglucosinolate; S-(Indolylmethylthiohydroximoyl)-L-cysteine; N-Hydroxyl-tryptamine; (R)-(Indol-3-yl)lactate; 2-Oxoindole-3-acetate; Didemethylasterriquinone D

[Related pathways]
Glycolysis / Gluconeogenesis; Benzoate degradation; Phenylalanine, tyrosine and tryptophan biosynthesis; Aminobenzoate degradation; Nicotinate and nicotinamide metabolism
